MetaCyc:tetrapyrrole biosynthesis I (from glutamate) in an organism or community that the file does not name
Subsystem of Model Exported from COBRA Toolbox (emilpaulitz/PCM), a genome-scale metabolic model of an organism or community that the file does not name. It holds 6 reactions and 5 genes.

1. (S)-4-Amino-5-oxopentanoate 4,5-aminomutase (R02272_EXP_1), EC 5.4.3.8
   S-4-Amino-5-oxopentanoate + 12.1637 prot_G00878 -> 5-Aminolevulinate  (chloroplast)
   Genes: ATSah_0_3G44180

2. porphobilinogen synthase (PPBS_h), EC 4.2.1.24
   2 5-Aminolevulinate + 0.671394 prot_G00354 -> 2 H2O, water + H+, proton + Porphobilinogen  (chloroplast)
   Genes: ATSah_0_1G62090

3. uroporphyrinogen I synthetase d0 (UBIS_h), EC 2.5.1.61
   H2O, water + 4 Porphobilinogen + 37.9278 prot_G01550 -> Hydroxymethylbilane + 4 Ammonia  (chloroplast)
   Genes: ATSah_0_5G16960

4. URO-synthase_d0 (UROS_h), EC 4.2.1.75
   Hydroxymethylbilane + 0.00887047 prot_G00501 -> H2O, water + Uroporphyrinogen_III  (chloroplast)
   Genes: ATSah_0_2G27090

5. URO-synthase_d0 (reversible) (UROS_h_REV), EC 4.2.1.75
   H2O, water + Uroporphyrinogen_III + 0.00887047 prot_G00501 -> Hydroxymethylbilane  (chloroplast)
   Genes: ATSah_0_2G27090

6. (S)-4-Amino-5-oxopentanoate 4,5-aminomutase (R02272_EXP_2), EC 5.4.3.8
   S-4-Amino-5-oxopentanoate + 12.2257 prot_G01285 -> 5-Aminolevulinate  (chloroplast)
   Genes: ATSah_0_5G61680

Genes: ATSah_0_1G62090, ATSah_0_3G44180, ATSah_0_5G61680, ATSah_0_5G16960, ATSah_0_2G27090